Folate biosynthesis in Acinetobacter baumannii (strain AB0057)
Subsystem of Path2Models BMID000000141096, a genome-scale metabolic model of Acinetobacter baumannii (strain AB0057). It holds 29 reactions and 32 genes.
The model assigns no subsystems; reactions are grouped by the KEGG pathway of their KEGG reaction, so a group may be only a fragment of its pathway. Arrows are two-way because the pipeline did not curate directions.

1. dihydrofolate:NAD+ oxidoreductase, EC 1.5.1.3
   H(+) + NADH(2-) + folate ⇌ dihydrofolate(2-) + NAD(+)  (intracellular)
   Genes: AB57_0540

2. 5,6,7,8-tetrahydrofolate:NAD+ oxidoreductase, EC 1.5.1.3
   H(+) + NADH(2-) + dihydrofolate(2-) ⇌ (6S)-5,6,7,8-tetrahydrofolate + NAD(+)  (intracellular)
   Genes: AB57_0540

3. 5,6,7,8-tetrahydrofolate:NAD+ oxidoreductase, EC 1.5.1.3
   2 H(+) + 2 NADH(2-) + folate ⇌ (6S)-5,6,7,8-tetrahydrofolate + 2 NAD(+)  (intracellular)
   Genes: AB57_0540

4. 5,6,7,8-tetrahydrofolate:NADP+ oxidoreductase, EC 1.5.1.3
   H(+) + dihydrofolate(2-) + NADPH ⇌ NADP(+) + (6S)-5,6,7,8-tetrahydrofolate  (intracellular)
   Genes: AB57_0540 or MetaCyc_GHQY_552_MONOMER

5. dihydrofolate:NADP+ oxidoreductase, EC 1.5.1.3
   H(+) + NADPH + folate ⇌ dihydrofolate(2-) + NADP(+)  (intracellular)
   Genes: AB57_0540

6. 7,8-dihydropteroate:L-glutamate ligase (ADP-forming), EC 6.3.2.12, 6.3.2.17
   H(+) + dihydrofolate(2-) + ADP + phosphate ⇌ ATP + L-glutamate + 7,8-dihydropteroate  (intracellular)
   Genes: AB57_3371 or MetaCyc_GHQY_3354_MONOMER

7. 2-amino-4-hydroxy-6-hydroxymethyl-7,8-dihydropteridine-diphosphate:4-aminobenzoate 2-amino-4-hydroxydihydropteridine-6-methenyltransferase, EC 2.5.1.15
   2-Amino-4-hydroxy-6-hydroxymethyl-7,8-dihydropteridine diphosphate + 4-aminobenzoate ⇌ diphosphate(3-) + 7,8-dihydropteroate  (intracellular)
   Genes: AB57_0265 or AB57_3095 or MetaCyc_GHQY_272_MONOMER or MetaCyc_GHQY_301_MONOMER or MetaCyc_GHQY_3079_MONOMER

8. 2-amino-4-hydroxy-6-hydroxymethyl-7,8-dihydropteridine:4-aminobenzoate 2-amino-4-hydroxydihydropteridine-6-methenyltransferase, EC 2.5.1.15
   H2O + 7,8-dihydropteroate ⇌ 4-aminobenzoate + 2-amino-6-(hydroxymethyl)-7,8-dihydropteridin-4-ol  (intracellular)
   Genes: AB57_0265 or AB57_3095

9. ATP:2-amino-4-hydroxy-6-hydroxymethyl-7,8-dihydropteridine 6'-pyrophosphotransferase, EC 2.7.6.3
   H(+) + 2-Amino-4-hydroxy-6-hydroxymethyl-7,8-dihydropteridine diphosphate + AMP ⇌ ATP + 2-amino-6-(hydroxymethyl)-7,8-dihydropteridin-4-ol  (intracellular)
   Genes: AB57_0688 or AB57_2475 or MetaCyc_GHQY_2464_MONOMER or MetaCyc_GHQY_699_MONOMER

10. 2-amino-4-hydroxy-6-(D-erythro-1,2,3-trihydroxypropyl)-7,8-dihydropteridine glycolaldehyde-lyase, EC 4.1.2.25
   7,8-dihydroneopterin ⇌ glycolaldehyde + 2-amino-6-(hydroxymethyl)-7,8-dihydropteridin-4-ol  (intracellular)
   Genes: AB57_2476 or MetaCyc_GHQY_2465_MONOMER

11. 4-amino-4-deoxychorismate pyruvate-lyase, EC 4.1.3.38
   H(+) + pyruvate + 4-aminobenzoate ⇌ 4-amino-4-deoxychorismate(1-)  (intracellular)
   Genes: AB57_2971 or MetaCyc_GHQY_2958_MONOMER or MetaCyc_GHQY_2959_MONOMER

12. chorismate:L-glutamine aminotransferase, EC 2.6.1.85
   chorismate(2-) + L-glutamine zwitterion ⇌ 4-amino-4-deoxychorismate(1-) + L-glutamate  (intracellular)
   Genes: AB57_0738 or MetaCyc_GHQY_750_MONOMER or MetaCyc_GHQY_2428_MONOMER or MetaCyc_GHQY_3526_MONOMER

13. Tetrahydrofolyl-[Glu](n):L-glutamate gamma-ligase (ADP-forming), EC 6.3.2.17
   Tetrahydrofolyl-[Glu](n) + ATP + L-glutamate ⇌ Tetrahydrofolyl-[Glu](n) + ADP + phosphate  (intracellular)
   Genes: AB57_3371

14. Tetrahydrofolate:L-glutamate gamma-ligase (ADP-forming), EC 6.3.2.17
   ATP + (6S)-5,6,7,8-tetrahydrofolate + L-glutamate ⇌ a tetrahydrofolate-glutamate + ADP + phosphate  (intracellular)
   Genes: AB57_3371

15. GTP 8,9-lyase (cyclic pyranopterin monophosphate-forming), EC 4.1.99.18
   H2O + GTP ⇌ diphosphate(3-) + cyclic pyranopterin monophosphate hydrate  (intracellular)
   Genes: AB57_2348

16. R09395
   cyclic pyranopterin monophosphate hydrate + 2 a sulfur acceptor ⇌ Molybdopterin  (intracellular)
   Genes: AB57_2346

17. R04638, EC 3.6.1.-, 3.6.1.n4
   H2O + 7,8-dihydroneopterin 3'-triphosphate(4-) ⇌ H(+) + diphosphate(3-) + 7,8-dihydroneopterin 3'-phosphate(2-)  (intracellular)

18. R04621, EC 3.6.1.-
   phosphate + 7,8-dihydroneopterin ⇌ 7,8-dihydroneopterin 3'-phosphate(2-) + H2O  (intracellular)

19. 5,6,7,8-tetrahydrofolate:NADP+ oxidoreductase, EC 1.5.1.3
   2 H(+) + 2 NADPH + folate ⇌ 2 NADP(+) + (6S)-5,6,7,8-tetrahydrofolate  (intracellular)
   Genes: AB57_0540

20. 7-aminomethyl-7-carbaguanine:NADP+ oxidoreductase, EC 1.7.1.13
   3 H(+) + 7-cyano-7-deazaguanine + 2 NADPH ⇌ 7-ammoniomethyl-7-deazaguanine + 2 NADP(+)  (intracellular)
   Genes: AB57_2746 or MetaCyc_GHQY_2735_MONOMER

21. GTP 8,9-hydrolase, EC 3.5.4.16
   H(+) + H2O + GTP ⇌ Formamidopyrimidine nucleoside triphosphate  (intracellular)
   Genes: AB57_2795

22. formamidopyrimidine nucleoside triphosphate amidohydrolase, EC 3.5.4.16
   H2O + Formamidopyrimidine nucleoside triphosphate ⇌ 2 H(+) + formate + triaminopyrimidine triphosphate  (intracellular)
   Genes: AB57_2795

23. 2,5-Diaminopyrimidine nucleoside triphosphate mutase, EC 3.5.4.16
   H(+) + triaminopyrimidine triphosphate ⇌ 2,5-Diamino-6-(5'-triphosphoryl-3',4'-trihydroxy-2'-oxopentyl)- amino-4-oxopyrimidine  (intracellular)
   Genes: AB57_2795

24. 2-Amino-4-hydroxy-6-(erythro-1,2,3-trihydroxypropyl) dihydropteridine triphosphate hydrolase, EC 3.5.4.16
   H(+) + H2O + 7,8-dihydroneopterin 3'-triphosphate(4-) ⇌ 2,5-Diamino-6-(5'-triphosphoryl-3',4'-trihydroxy-2'-oxopentyl)- amino-4-oxopyrimidine  (intracellular)
   Genes: AB57_2795

25. 7-carboxy-7-carbaguanine:ammonia ligase (ADP-forming), EC 6.3.4.20
   H(+) + H2O + 7-cyano-7-deazaguanine + ADP + phosphate ⇌ NH4(+) + ATP + 7-carboxy-7-deazaguanine  (intracellular)
   Genes: AB57_2982

26. 6-carboxy-5,6,7,8-tetrahydropterin ammonia-lyase, EC 4.3.99.3
   H(+) + 6-carboxy-5,6,7,8-tetrahydropterin ⇌ NH4(+) + 7-carboxy-7-deazaguanine  (intracellular)
   Genes: AB57_2981

27. 2-Amino-4-hydroxy-6-(erythro-1,2,3-trihydroxypropyl) dihydropteridine triphosphate phosphohydrolase (alkaline optimum), EC 3.1.3.1
   3 H2O + 7,8-dihydroneopterin 3'-triphosphate(4-) ⇌ 2 H(+) + 3 phosphate + 7,8-dihydroneopterin  (intracellular)
   Genes: AB57_3092

28. 2-amino-4-hydroxy-6-(erythro-1,2,3-trihydroxypropyl) dihydropteridine triphosphate lyase, EC 4.2.3.12
   H(+) + triphosphate(4-) + 6-pyruvoyl-5,6,7,8-tetrahydropterin ⇌ H(+) + 7,8-dihydroneopterin 3'-triphosphate(4-)  (intracellular)
   Genes: AB57_1811 or MetaCyc_GHQY_1813_MONOMER

29. 7,8-dihydroneopterin 3'-triphosphate acetaldehyde-lyase (6-carboxy-5,6,7,8-tetrahydropterin and triphosphate-forming), EC 4.1.2.50
   H(+) + H2O + 7,8-dihydroneopterin 3'-triphosphate(4-) ⇌ 2 H(+) + 6-carboxy-5,6,7,8-tetrahydropterin + triphosphate(4-) + acetaldehyde  (intracellular)
   Genes: AB57_1811

Genes: AB57_0540, MetaCyc_GHQY_552_MONOMER, AB57_0738, MetaCyc_GHQY_750_MONOMER, MetaCyc_GHQY_2428_MONOMER, MetaCyc_GHQY_3526_MONOMER, AB57_2971, MetaCyc_GHQY_2958_MONOMER, MetaCyc_GHQY_2959_MONOMER, AB57_3371, MetaCyc_GHQY_3354_MONOMER, AB57_0265, AB57_3095, MetaCyc_GHQY_272_MONOMER, MetaCyc_GHQY_301_MONOMER, MetaCyc_GHQY_3079_MONOMER, AB57_0688, AB57_2475, MetaCyc_GHQY_2464_MONOMER, MetaCyc_GHQY_699_MONOMER, AB57_2476, MetaCyc_GHQY_2465_MONOMER, AB57_2795, AB57_3092, AB57_1811, MetaCyc_GHQY_1813_MONOMER, AB57_2348, AB57_2346, AB57_2981, AB57_2982, AB57_2746, MetaCyc_GHQY_2735_MONOMER